# Inositol phosphate metabolism - Nocardioides sp. L-11A
KEGG pathway nocd00562
Organism: Nocardioides sp. L-11A (Prokaryotes > Bacteria > Actinomycetota > Nocardioides)
Derived from the reference map by orthology, which does not show that the pathway is active here.
Class: Metabolism > Carbohydrate metabolism

[Reactions]
- 1D-myo-Inositol 3-phosphate => myo-Inositol. 1D-myo-Inositol 3-phosphate + H2O <=> myo-Inositol + Orthophosphate (R01187, EC 3.1.3.25). Catalysed by myo-inositol-1(or 4)-monophosphatase: QJ852_15525.
- Inositol 1-phosphate => myo-Inositol. Inositol 1-phosphate + H2O <=> myo-Inositol + Orthophosphate (R01185, EC 3.1.3.25). Catalysed by myo-inositol-1(or 4)-monophosphatase: QJ852_15525.
- 3-Oxopropanoate => Acetyl-CoA. 3-Oxopropanoate + CoA + NAD+ <=> Acetyl-CoA + CO2 + NADH + H+ (R00705, EC 1.2.1.18, 1.2.1.27). Catalysed by malonate-semialdehyde dehydrogenase (acetylating) / methylmalonate-semialdehyde dehydrogenase: QJ852_25645.
- 3-Oxopropanoate => Acetyl-CoA. 3-Oxopropanoate + CoA + NADP+ <=> Acetyl-CoA + CO2 + NADPH + H+ (R00706, EC 1.2.1.18). Catalysed by malonate-semialdehyde dehydrogenase (acetylating) / methylmalonate-semialdehyde dehydrogenase: QJ852_25645.
- Glycerone phosphate => D-Glyceraldehyde 3-phosphate. D-Glyceraldehyde 3-phosphate <=> Glycerone phosphate (R01015, EC 5.3.1.1). Catalysed by triosephosphate isomerase (TIM): tpiA (QJ852_13365).
- 1D-myo-Inositol 3-phosphate => 1-Phosphatidyl-1D-myo-inositol 3-phosphate. 1D-myo-Inositol 3-phosphate + CDP-diacylglycerol <=> 1-Phosphatidyl-1D-myo-inositol 3-phosphate + CMP (R13328, EC 2.7.8.-). Catalysed by phosphatidylinositol phosphate synthase: QJ852_12900.
- myo-Inositol 4-phosphate => myo-Inositol. myo-Inositol 4-phosphate + H2O <=> myo-Inositol + Orthophosphate (R01186, EC 3.1.3.25). Catalysed by myo-inositol-1(or 4)-monophosphatase: QJ852_15525.
- D-Glucose 6-phosphate <=> 1D-myo-Inositol 3-phosphate (R07324, EC 5.5.1.4). Catalysed by myo-inositol-1-phosphate synthase: QJ852_27020.
